One subsystem of SRR9205702.asm1 (Gibbons-Lab/2021_microbiome_course_data), a genome-scale metabolic model of an organism or community that the file does not name: 15 reactions and 15 genes.
The model file names no subsystems; reactions are grouped by the subsystem or pathway that their identifiers have in BiGG, VMH, KEGG or MetaCyc, so a group may be only a fragment of its pathway.

- 3-Sulfino-L-alanine + 2-Oxoglutarate + H+ ⇌ 3-Sulfinopyruvate + L-Glutamate in the cytosol. 3-sulfino-alanine transaminase (irreversible) (EC 2.6.1.1), encoded by k141_1_66 or k141_52_24.
- Adenosine 5'-phosphosulfate + ATP → ADP + H+ + 3'-Phosphoadenylyl sulfate in the cytosol. Adenylyl-sulfate kinase (EC 2.7.1.25), no gene assigned.
- 3'-Phosphoadenylyl sulfate + Reduced thioredoxin → 2 H+ + Adenosine 3',5'-bisphosphate + Sulfite + Oxidized thioredoxin in the cytosol. Phosphoadenylyl-sulfate reductase (thioredoxin) (EC 1.8.4.8), encoded by k141_0_2 or k141_34_36 or k141_56_92.
- H2O + Adenosine 3',5'-bisphosphate → AMP + Phosphate in the cytosol. 3',5'-bisphosphate nucleotidase (EC 3.1.3.7, 3.1.3.97), encoded by k141_14_34.
- 5 H+ + 3 NADPH + Sulfite → 3 H2O + Hydrogen sulfide + 3 NADP+ in the cytosol. Sulfite reductase (NADPH2) (EC 1.8.1.2), encoded by k141_14_28.
- O-Acetyl-L-serine + Hydrogen sulfide → Acetate + L-Cysteine + H+ in the cytosol. Cysteine synthase (EC 2.5.1.47, 2.5.1.65), encoded by k141_1_100 or k141_34_126.
- L-Cysteine + H2O → Hydrogen sulfide + Ammonium + Pyruvate in the cytosol. Cysteine Desulfhydrase (EC 4.4.1.1, 4.4.1.28, 4.4.1.8), encoded by k141_34_126 or k141_47_88 or k141_52_24.
- O-Acetyl-L-serine + Hydrogen sulfide → Acetate + L-Cysteine + H+ in the cytosol. Cysteine synthase (EC 2.5.1.47, 2.5.1.65), encoded by k141_1_100.
- 2-Oxoglutarate + L-Cysteine → L-Glutamate + Mercaptopyruvate in the cytosol. Cysteine transaminase (EC 2.6.1.1, 2.6.1.3), encoded by k141_1_66 or k141_52_24.
- Cys Gly + H2O → L-Cysteine + Glycine in the cytosol. Alanyl aminopeptidase (cys-gly) (EC 3.4.11.1, 3.4.11.2, 3.4.11.23, 3.4.13.-, 3.4.13.18), encoded by k141_0_8 or k141_35_110 or k141_58_151 or k141_66_44.
- 3-Sulfino-L-alanine + 2-Oxoglutarate + H+ → 3-Sulfinopyruvate + L-Glutamate in the cytosol. ASPA2, no gene assigned.
- Acetyl-CoA + L-Serine ⇌ O-Acetyl-L-serine + CoA in the cytosol. Serine O-acetyltransferase (EC 2.3.1.30), encoded by k141_31_7.
- O-Acetyl-L-serine + Reduced thioredoxin + Thiosulfate → Acetate + L-Cysteine + H+ + Sulfite + Oxidized thioredoxin in the cytosol. Cysteine synthase  Thiosulfate (EC 2.5.1.47, 2.5.1.49, 4.2.99.8), encoded by k141_1_100 or k141_34_126.
- O-Acetyl-L-serine + Thiosulfate → Acetate + S-Sulfo-L-cysteine in the cytosol. O-acetyl-L-serine sulfhydrylase (EC 2.5.1.47), encoded by k141_1_100.
- 2 Reduced glutathione + S-Sulfo-L-cysteine → L-Cysteine + Oxidized glutathione + H+ + Sulfite in the cytosol. S-sulfo-L-cysteine sulfite lyase, no gene assigned.

Subsystem: Cysteine Metabolism